blankName (saracardoso/Metabolic_Models): Transport reactions (part 21 of 22)
Organism: Homo sapiens
4034 reactions and 586 genes.

3815. Transport of 1-Docosahexenoylglycerophosphocholine (Delta 4, 7, 10, 13, 16, 19), Sn1-Lpc (22:6), Vescicular (MAR11674), EC 3.6.3.44, 3.6.3.1
   1-Docosahexenoylglycerophosphocholine (Delta 4, 7, 10, 13, 16, 19), Sn1-Lpc (22:6) [extracellular] -> 1-Docosahexenoylglycerophosphocholine (Delta 4, 7, 10, 13, 16, 19), Sn1-Lpc (22:6) [cytosol]
   Evidence: PMID 10856719 Closed in the default model.

3816. Transport of 2-Linoleoylglycerophosphocholine (MAR11588), EC 3.6.3.44, 3.6.3.1
   ATP [cytosol] + H2O [cytosol] + 2-Linoleoylglycerophosphocholine [cytosol] -> ADP [cytosol] + H+ [cytosol] + Pi [cytosol] + 2-Linoleoylglycerophosphocholine [extracellular]
   Genes: ABCB4 or ATP8B1 or ATP8B2 or ABCA1 or ATP10A
   Evidence: PMID 9070263, 11355874, 25947375 Closed in the default model.

3817. Transport of 2-Linoleoylglycerophosphocholine, Vescicular (MAR11653)
   2-Linoleoylglycerophosphocholine [extracellular] -> 2-Linoleoylglycerophosphocholine [cytosol]
   Evidence: PMID 10856719 Closed in the default model.

3818. Transport of 2-Oleoylglycerophosphocholine (MAR11589), EC 3.6.3.44, 3.6.3.1
   ATP [cytosol] + H2O [cytosol] + 2-Oleoylglycerophosphocholine [cytosol] -> ADP [cytosol] + H+ [cytosol] + Pi [cytosol] + 2-Oleoylglycerophosphocholine [extracellular]
   Genes: ABCB4 or ATP8B1 or ATP8B2 or ABCA1 or ATP10A
   Evidence: PMID 9070263, 11355874, 25947375 Closed in the default model.

3819. Transport of 2-Oleoylglycerophosphocholine, Vescicular (MAR11654)
   2-Oleoylglycerophosphocholine [extracellular] -> 2-Oleoylglycerophosphocholine [cytosol]
   Evidence: PMID 10856719 Closed in the default model.

3820. Transport of 2-Stearoylglycerophosphocholine (MAR11590), EC 3.6.3.44, 3.6.3.1
   ATP [cytosol] + H2O [cytosol] + 2-Stearoylglycerophosphocholine [cytosol] -> ADP [cytosol] + H+ [cytosol] + Pi [cytosol] + 2-Stearoylglycerophosphocholine [extracellular]
   Genes: ABCB4 or ATP8B1 or ATP8B2 or ABCA1 or ATP10A
   Evidence: PMID 9070263, 11355874, 25947375 Closed in the default model.

3821. Transport of 2-Stearoylglycerophosphocholine, Vescicular (MAR11655)
   2-Stearoylglycerophosphocholine [extracellular] -> 2-Stearoylglycerophosphocholine [cytosol]
   Evidence: PMID 10856719 Closed in the default model.

3822. Transport of 1-Arachidonoyl-Glycero-3-Phosphocholine (MAR11591), EC 3.6.3.44, 3.6.3.1
   ATP [cytosol] + H2O [cytosol] + 1-Arachidonoyl-Glycero-3-Phosphocholine [cytosol] -> ADP [cytosol] + H+ [cytosol] + Pi [cytosol] + 1-Arachidonoyl-Glycero-3-Phosphocholine [extracellular]
   Genes: ABCB4 or ATP8B1 or ATP8B2 or ABCA1 or ATP10A
   Evidence: PMID 9070263, 11355874, 25947375 Closed in the default model.

3823. Transport of 1-Arachidonoyl-Glycero-3-Phosphocholine, Vescicular (MAR11656)
   1-Arachidonoyl-Glycero-3-Phosphocholine [extracellular] -> 1-Arachidonoyl-Glycero-3-Phosphocholine [cytosol]
   Evidence: PMID 10856719 Closed in the default model.

3824. Transport of 1-Docosahexaenoylglycerophosphocholine (MAR11592), EC 3.6.3.44, 3.6.3.1
   ATP [cytosol] + H2O [cytosol] + 1-Docosahexaenoylglycerophosphocholine [cytosol] -> ADP [cytosol] + H+ [cytosol] + Pi [cytosol] + 1-Docosahexaenoylglycerophosphocholine [extracellular]
   Genes: ABCB4 or ATP8B1 or ATP8B2 or ABCA1 or ATP10A
   Evidence: PMID 9070263, 11355874, 25947375 Closed in the default model.

3825. Transport of 1-Docosahexaenoylglycerophosphocholine, Vescicular (MAR11657)
   1-Docosahexaenoylglycerophosphocholine [extracellular] -> 1-Docosahexaenoylglycerophosphocholine [cytosol]
   Evidence: PMID 10856719 Closed in the default model.

3826. Transport of 1-Eicosadienoylglycerophosphocholine (Delta 11, 14) (MAR11593), EC 3.6.3.44, 3.6.3.1
   ATP [cytosol] + H2O [cytosol] + 1-Eicosadienoylglycerophosphocholine (Delta 11,14) [cytosol] -> ADP [cytosol] + H+ [cytosol] + Pi [cytosol] + 1-Eicosadienoylglycerophosphocholine (Delta 11,14) [extracellular]
   Genes: ABCB4 or ATP8B1 or ATP8B2 or ABCA1 or ATP10A
   Evidence: PMID 9070263, 11355874, 25947375 Closed in the default model.

3827. Transport of 1-Eicosadienoylglycerophosphocholine (Delta 11, 14), Vescicular (MAR11658)
   1-Eicosadienoylglycerophosphocholine (Delta 11,14) [extracellular] -> 1-Eicosadienoylglycerophosphocholine (Delta 11,14) [cytosol]
   Evidence: PMID 10856719 Closed in the default model.

3828. Transport of 1-Eicosatrienoylglycerophosphocholine (Delta 11, 14, 17) (MAR11594), EC 3.6.3.44, 3.6.3.1
   ATP [cytosol] + H2O [cytosol] + 1-Eicosatrienoylglycerophosphocholine (Delta 11, 14, 17) [cytosol] -> ADP [cytosol] + H+ [cytosol] + Pi [cytosol] + 1-Eicosatrienoylglycerophosphocholine (Delta 11, 14, 17) [extracellular]
   Genes: ABCB4 or ATP8B1 or ATP8B2 or ABCA1 or ATP10A
   Evidence: PMID 9070263, 11355874, 25947375 Closed in the default model.

3829. Transport of 1-Eicosatrienoylglycerophosphocholine (Delta 11, 14, 17), Vescicular (MAR11659)
   1-Eicosatrienoylglycerophosphocholine (Delta 11, 14, 17) [extracellular] -> 1-Eicosatrienoylglycerophosphocholine (Delta 11, 14, 17) [cytosol]
   Evidence: PMID 10856719 Closed in the default model.

3830. Transport of 1-Heptadecanoylglycerophosphocholine (MAR11595), EC 3.6.3.44, 3.6.3.1
   ATP [cytosol] + H2O [cytosol] + 1-Heptadecanoylglycerophosphocholine [cytosol] -> ADP [cytosol] + H+ [cytosol] + Pi [cytosol] + 1-Heptadecanoylglycerophosphocholine [extracellular]
   Genes: ABCB4 or ATP8B1 or ATP8B2 or ABCA1 or ATP10A
   Evidence: PMID 9070263, 11355874, 25947375 Closed in the default model.

3831. Transport of 1-Heptadecanoylglycerophosphocholine, Vescicular (MAR11660)
   1-Heptadecanoylglycerophosphocholine [extracellular] -> 1-Heptadecanoylglycerophosphocholine [cytosol]
   Evidence: PMID 10856719 Closed in the default model.

3832. Transport of 1-Linoleoylglycerophosphocholine (Delta 9, 12) (MAR11596), EC 3.6.3.44, 3.6.3.1
   ATP [cytosol] + H2O [cytosol] + 1-Linoleoylglycerophosphocholine (Delta 9,12) [cytosol] -> ADP [cytosol] + H+ [cytosol] + Pi [cytosol] + 1-Linoleoylglycerophosphocholine (Delta 9,12) [extracellular]
   Genes: ABCB4 or ATP8B1 or ATP8B2 or ABCA1 or ATP10A
   Evidence: PMID 9070263, 11355874, 25947375 Closed in the default model.

3833. Transport of 1-Linoleoylglycerophosphocholine (Delta 9, 12), Vescicular (MAR11661), EC 3.6.3.44, 3.6.3.1
   1-Linoleoylglycerophosphocholine (Delta 9,12) [extracellular] -> 1-Linoleoylglycerophosphocholine (Delta 9,12) [cytosol]
   Evidence: PMID 10856719 Closed in the default model.

3834. Transport of 1-Myristoylglycerophosphocholine (MAR11597), EC 3.6.3.44, 3.6.3.1
   ATP [cytosol] + H2O [cytosol] + 1-Myristoylglycerophosphocholine [cytosol] -> ADP [cytosol] + H+ [cytosol] + Pi [cytosol] + 1-Myristoylglycerophosphocholine [extracellular]
   Genes: ABCB4 or ATP8B1 or ATP8B2 or ABCA1 or ATP10A
   Evidence: PMID 9070263, 11355874, 25947375 Closed in the default model.

3835. Transport of 1-Myristoylglycerophosphocholine, Vescicular (MAR11662)
   1-Myristoylglycerophosphocholine [extracellular] -> 1-Myristoylglycerophosphocholine [cytosol]
   Evidence: PMID 10856719 Closed in the default model.

3836. Transport of 1-Pentadecanoylglycerophosphocholine, Sn1-Lpc (15:0) (MAR11598), EC 3.6.3.44, 3.6.3.1
   ATP [cytosol] + H2O [cytosol] + 1-Pentadecanoylglycerophosphocholine, Sn1-Lpc (15:0) [cytosol] -> ADP [cytosol] + H+ [cytosol] + Pi [cytosol] + 1-Pentadecanoylglycerophosphocholine, Sn1-Lpc (15:0) [extracellular]
   Genes: ABCB4 or ATP8B1 or ATP8B2 or ABCA1 or ATP10A
   Evidence: PMID 9070263, 11355874, 25947375 Closed in the default model.

3837. Transport of 1-Pentadecanoylglycerophosphocholine, Sn1-Lpc (15:0), Vescicular (MAR11663)
   1-Pentadecanoylglycerophosphocholine, Sn1-Lpc (15:0) [extracellular] -> 1-Pentadecanoylglycerophosphocholine, Sn1-Lpc (15:0) [cytosol]
   Evidence: PMID 10856719 Closed in the default model.

3838. Transport of 1-Octadeca-Trienoylglycerophosphocholine, Sn1-Lpc (18:3, Delta 9, 12, 15) (MAR11599), EC 3.6.3.44, 3.6.3.1
   ATP [cytosol] + H2O [cytosol] + 1-Octadeca-Trienoylglycerophosphocholine, Sn1-Lpc (18:3, Delta 9, 12, 15) [cytosol] -> ADP [cytosol] + H+ [cytosol] + Pi [cytosol] + 1-Octadeca-Trienoylglycerophosphocholine, Sn1-Lpc (18:3, Delta 9, 12, 15) [extracellular]
   Genes: ABCB4 or ATP8B1 or ATP8B2 or ABCA1 or ATP10A
   Evidence: PMID 9070263, 11355874, 25947375 Closed in the default model.

3839. Transport of 1-Octadeca-Trienoylglycerophosphocholine, Sn1-Lpc (18:3, Delta 9, 12, 15), Vescicular (MAR11664)
   1-Octadeca-Trienoylglycerophosphocholine, Sn1-Lpc (18:3, Delta 9, 12, 15) [extracellular] -> 1-Octadeca-Trienoylglycerophosphocholine, Sn1-Lpc (18:3, Delta 9, 12, 15) [cytosol]
   Evidence: PMID 10856719 Closed in the default model.

3840. Transport of 1-Octadeca-Trienoylglycerophosphocholine, Sn1-Lpc (18:3, Delta 6, 9, 12) (MAR11600), EC 3.6.3.44, 3.6.3.1
   ATP [cytosol] + H2O [cytosol] + 1-Octadeca-Trienoylglycerophosphocholine, Sn1-Lpc (18:3, Delta 6, 9, 12) [cytosol] -> ADP [cytosol] + H+ [cytosol] + Pi [cytosol] + 1-Octadeca-Trienoylglycerophosphocholine, Sn1-Lpc (18:3, Delta 6, 9, 12) [extracellular]
   Genes: ABCB4 or ATP8B1 or ATP8B2 or ABCA1 or ATP10A
   Evidence: PMID 9070263, 11355874, 25947375 Closed in the default model.

3841. Transport of 1-Octadeca-Trienoylglycerophosphocholine, Sn1-Lpc (18:3, Delta 6, 9, 12), Vescicular (MAR11665)
   1-Octadeca-Trienoylglycerophosphocholine, Sn1-Lpc (18:3, Delta 6, 9, 12) [extracellular] -> 1-Octadeca-Trienoylglycerophosphocholine, Sn1-Lpc (18:3, Delta 6, 9, 12) [cytosol]
   Evidence: PMID 10856719 Closed in the default model.

3842. Transport of 1-NoNADecanoylglycerophosphocholine, Sn1-Lpc (19:0) (MAR11601), EC 3.6.3.44, 3.6.3.1
   ATP [cytosol] + H2O [cytosol] + 1-Nonadecanoylglycerophosphocholine, Sn1-Lpc (19:0) [cytosol] -> ADP [cytosol] + H+ [cytosol] + Pi [cytosol] + 1-Nonadecanoylglycerophosphocholine, Sn1-Lpc (19:0) [extracellular]
   Genes: ABCB4 or ATP8B1 or ATP8B2 or ABCA1 or ATP10A
   Evidence: PMID 9070263, 11355874, 25947375 Closed in the default model.

3843. Transport of 1-NoNADecanoylglycerophosphocholine, Sn1-Lpc (19:0), Vescicular (MAR11666), EC 3.6.3.44, 3.6.3.1
   1-Nonadecanoylglycerophosphocholine, Sn1-Lpc (19:0) [extracellular] -> 1-Nonadecanoylglycerophosphocholine, Sn1-Lpc (19:0) [cytosol]
   Evidence: PMID 10856719 Closed in the default model.

3844. Transport of 1-Eicosenoylglycerophosphocholine (Delta 11) , Sn1-Lpc (20:1) (MAR11602), EC 3.6.3.44, 3.6.3.1
   ATP [cytosol] + H2O [cytosol] + 1-Eicosenoylglycerophosphocholine (Delta 11) ,Sn1-Lpc (20:1) [cytosol] -> ADP [cytosol] + H+ [cytosol] + Pi [cytosol] + 1-Eicosenoylglycerophosphocholine (Delta 11) ,Sn1-Lpc (20:1) [extracellular]
   Genes: ABCB4 or ATP8B1 or ATP8B2 or ABCA1 or ATP10A
   Evidence: PMID 9070263, 11355874, 25947375 Closed in the default model.

3845. Transport of 1-Eicosenoylglycerophosphocholine (Delta 11) , Sn1-Lpc (20:1), Vescicular (MAR11667), EC 3.6.3.44, 3.6.3.1
   1-Eicosenoylglycerophosphocholine (Delta 11) ,Sn1-Lpc (20:1) [extracellular] -> 1-Eicosenoylglycerophosphocholine (Delta 11) ,Sn1-Lpc (20:1) [cytosol]
   Evidence: PMID 10856719 Closed in the default model.

3846. Transport of 1-Dihomo-Linolenoylglycerophosphocholine (20:3, Delta 8, 11, 14), Lysopc A C20:3 (MAR11603), EC 3.6.3.44, 3.6.3.1
   ATP [cytosol] + H2O [cytosol] + 1-Dihomo-Linolenoylglycerophosphocholine (20:3, Delta 8, 11, 14), Lysopc A C20:3 [cytosol] -> ADP [cytosol] + H+ [cytosol] + Pi [cytosol] + 1-Dihomo-Linolenoylglycerophosphocholine (20:3, Delta 8, 11, 14), Lysopc A C20:3 [extracellular]
   Genes: ABCB4 or ATP8B1 or ATP8B2 or ABCA1 or ATP10A
   Evidence: PMID 9070263, 11355874, 25947375 Closed in the default model.

3847. Transport of 1-Dihomo-Linolenoylglycerophosphocholine (20:3, Delta 8, 11, 14), Lysopc A C20:3, Vescicular (MAR11668), EC 3.6.3.44, 3.6.3.1
   1-Dihomo-Linolenoylglycerophosphocholine (20:3, Delta 8, 11, 14), Lysopc A C20:3 [extracellular] -> 1-Dihomo-Linolenoylglycerophosphocholine (20:3, Delta 8, 11, 14), Lysopc A C20:3 [cytosol]
   Evidence: PMID 10856719 Closed in the default model.

3848. Transport of 1-Eicosatetraenoylglycerophosphocholine (Delta 8, 11, 14, 17), Sn1-Lpc (20:4) (MAR11604), EC 3.6.3.44, 3.6.3.1
   ATP [cytosol] + H2O [cytosol] + 1-Eicosatetraenoylglycerophosphocholine (Delta 8, 11, 14, 17), Sn1-Lpc (20:4) [cytosol] -> ADP [cytosol] + H+ [cytosol] + Pi [cytosol] + 1-Eicosatetraenoylglycerophosphocholine (Delta 8, 11, 14, 17), Sn1-Lpc (20:4) [extracellular]
   Genes: ABCB4 or ATP8B1 or ATP8B2 or ABCA1 or ATP10A
   Evidence: PMID 9070263, 11355874, 25947375 Closed in the default model.

3849. Transport of 1-Eicosatetraenoylglycerophosphocholine (Delta 8, 11, 14, 17), Sn1-Lpc (20:4), Vescicular (MAR11669), EC 3.6.3.44, 3.6.3.1
   1-Eicosatetraenoylglycerophosphocholine (Delta 8, 11, 14, 17), Sn1-Lpc (20:4) [extracellular] -> 1-Eicosatetraenoylglycerophosphocholine (Delta 8, 11, 14, 17), Sn1-Lpc (20:4) [cytosol]
   Evidence: PMID 10856719 Closed in the default model.

3850. Transport of 1-Eicosapentenoylglycerophosphocholine (Delta 5, 8, 11, 14, 17), Sn1-Lpc (20:5) (MAR11605), EC 3.6.3.44, 3.6.3.1
   ATP [cytosol] + H2O [cytosol] + 1-Eicosapentenoylglycerophosphocholine (Delta 5, 8, 11, 14, 17), Sn1-Lpc (20:5) [cytosol] -> ADP [cytosol] + H+ [cytosol] + Pi [cytosol] + 1-Eicosapentenoylglycerophosphocholine (Delta 5, 8, 11, 14, 17), Sn1-Lpc (20:5) [extracellular]
   Genes: ABCB4 or ATP8B1 or ATP8B2 or ABCA1 or ATP10A
   Evidence: PMID 9070263, 11355874, 25947375 Closed in the default model.

3851. Transport of 1-Eicosapentenoylglycerophosphocholine (Delta 5, 8, 11, 14, 17), Sn1-Lpc (20:5), Vescicular (MAR11670), EC 3.6.3.44, 3.6.3.1
   1-Eicosapentenoylglycerophosphocholine (Delta 5, 8, 11, 14, 17), Sn1-Lpc (20:5) [extracellular] -> 1-Eicosapentenoylglycerophosphocholine (Delta 5, 8, 11, 14, 17), Sn1-Lpc (20:5) [cytosol]
   Evidence: PMID 10856719 Closed in the default model.

3852. Transport of 1-Docosatetraenoylglycerophosphocholine (Delta 7, 10, 13, 16), Sn1-Lpc (22:4) (MAR11606), EC 3.6.3.44, 3.6.3.1
   ATP [cytosol] + H2O [cytosol] + 1-Docosatetraenoylglycerophosphocholine (Delta 7, 10, 13, 16), Sn1-Lpc (22:4) [cytosol] -> ADP [cytosol] + H+ [cytosol] + Pi [cytosol] + 1-Docosatetraenoylglycerophosphocholine (Delta 7, 10, 13, 16), Sn1-Lpc (22:4) [extracellular]
   Genes: ABCB4 or ATP8B1 or ATP8B2 or ABCA1 or ATP10A
   Evidence: PMID 9070263, 11355874, 25947375 Closed in the default model.

3853. Transport of 1-Docosatetraenoylglycerophosphocholine (Delta 7, 10, 13, 16), Sn1-Lpc (22:4), Vescicular (MAR11671), EC 3.6.3.44, 3.6.3.1
   1-Docosatetraenoylglycerophosphocholine (Delta 7, 10, 13, 16), Sn1-Lpc (22:4) [extracellular] -> 1-Docosatetraenoylglycerophosphocholine (Delta 7, 10, 13, 16), Sn1-Lpc (22:4) [cytosol]
   Evidence: PMID 10856719 Closed in the default model.

3854. Transport of 1-Docosapentenoylglycerophosphocholine (Delta 7, 10, 13, 16, 19), Sn1-Lpc (22:5)-W3 (MAR11607), EC 3.6.3.44, 3.6.3.1
   ATP [cytosol] + H2O [cytosol] + 1-Docosapentenoylglycerophosphocholine (Delta 7, 10, 13, 16, 19), Sn1-Lpc (22:5)-W3 [cytosol] -> ADP [cytosol] + H+ [cytosol] + Pi [cytosol] + 1-Docosapentenoylglycerophosphocholine (Delta 7, 10, 13, 16, 19), Sn1-Lpc (22:5)-W3 [extracellular]
   Genes: ABCB4 or ATP8B1 or ATP8B2 or ABCA1 or ATP10A
   Evidence: PMID 9070263, 11355874, 25947375 Closed in the default model.

3855. Transport of 1-Docosapentenoylglycerophosphocholine (Delta 7, 10, 13, 16, 19), Sn1-Lpc (22:5)-W3, Vescicular (MAR11672), EC 3.6.3.44, 3.6.3.1
   1-Docosapentenoylglycerophosphocholine (Delta 7, 10, 13, 16, 19), Sn1-Lpc (22:5)-W3 [extracellular] -> 1-Docosapentenoylglycerophosphocholine (Delta 7, 10, 13, 16, 19), Sn1-Lpc (22:5)-W3 [cytosol]
   Evidence: PMID 10856719 Closed in the default model.

3856. Transport of 1-Docosapentenoylglycerophosphocholine (Delta 4, 7, 10, 13, 16), Sn1-Lpc (22:5)-W6 (MAR11608), EC 3.6.3.44, 3.6.3.1
   ATP [cytosol] + H2O [cytosol] + 1-Docosapentenoylglycerophosphocholine (Delta 4, 7, 10, 13, 16), Sn1-Lpc (22:5)-W6 [cytosol] -> ADP [cytosol] + H+ [cytosol] + Pi [cytosol] + 1-Docosapentenoylglycerophosphocholine (Delta 4, 7, 10, 13, 16), Sn1-Lpc (22:5)-W6 [extracellular]
   Genes: ABCB4 or ATP8B1 or ATP8B2 or ABCA1 or ATP10A
   Evidence: PMID 9070263, 11355874, 25947375 Closed in the default model.

3857. Transport of 1-Docosapentenoylglycerophosphocholine (Delta 4, 7, 10, 13, 16), Sn1-Lpc (22:5)-W6, Vescicular (MAR11673), EC 3.6.3.44, 3.6.3.1
   1-Docosapentenoylglycerophosphocholine (Delta 4, 7, 10, 13, 16), Sn1-Lpc (22:5)-W6 [extracellular] -> 1-Docosapentenoylglycerophosphocholine (Delta 4, 7, 10, 13, 16), Sn1-Lpc (22:5)-W6 [cytosol]
   Evidence: PMID 10856719 Closed in the default model.

3858. Transport of 1-Lignocericylglycerophosphocholine (24:0), Lysopc A C24 (MAR11609), EC 3.6.3.44, 3.6.3.1
   ATP [cytosol] + H2O [cytosol] + 1-Lignocericylglycerophosphocholine (24:0), Lysopc A C24 [cytosol] -> ADP [cytosol] + H+ [cytosol] + Pi [cytosol] + 1-Lignocericylglycerophosphocholine (24:0), Lysopc A C24 [extracellular]
   Genes: ABCB4 or ATP8B1 or ATP8B2 or ABCA1 or ATP10A
   Evidence: PMID 9070263, 11355874, 25947375 Closed in the default model.

3859. Transport of 1-Lignocericylglycerophosphocholine (24:0), Lysopc A C24, Vescicular (MAR11675), EC 3.6.3.44, 3.6.3.1
   1-Lignocericylglycerophosphocholine (24:0), Lysopc A C24 [extracellular] -> 1-Lignocericylglycerophosphocholine (24:0), Lysopc A C24 [cytosol]
   Evidence: PMID 10856719 Closed in the default model.

3860. Transport of 1-Oleoylglycerophosphocholine (Delta 9) (MAR11610), EC 3.6.3.44, 3.6.3.1
   ATP [cytosol] + H2O [cytosol] + 1-Oleoylglycerophosphocholine (Delta 9) [cytosol] -> ADP [cytosol] + H+ [cytosol] + Pi [cytosol] + 1-Oleoylglycerophosphocholine (Delta 9) [extracellular]
   Genes: ABCB4 or ATP8B1 or ATP8B2 or ABCA1 or ATP10A
   Evidence: PMID 9070263, 11355874, 25947375 Closed in the default model.

3861. Transport of 1-Oleoylglycerophosphocholine (Delta 9), Vescicular (MAR11676), EC 3.6.3.44, 3.6.3.1
   1-Oleoylglycerophosphocholine (Delta 9) [extracellular] -> 1-Oleoylglycerophosphocholine (Delta 9) [cytosol]
   Evidence: PMID 10856719 Closed in the default model.

3862. Transport of 1-Palmitoleoylglycerophosphocholine (Delta 9) (MAR11611), EC 3.6.3.44, 3.6.3.1
   ATP [cytosol] + H2O [cytosol] + 1-Palmitoleoylglycerophosphocholine (Delta 9) [cytosol] -> ADP [cytosol] + H+ [cytosol] + Pi [cytosol] + 1-Palmitoleoylglycerophosphocholine (Delta 9) [extracellular]
   Genes: ABCB4 or ATP8B1 or ATP8B2 or ABCA1 or ATP10A
   Evidence: PMID 9070263, 11355874, 25947375 Closed in the default model.

3863. Transport of 1-Palmitoleoylglycerophosphocholine (Delta 9), Vescicular (MAR11678), EC 3.6.3.44, 3.6.3.1
   1-Palmitoleoylglycerophosphocholine (Delta 9) [extracellular] -> 1-Palmitoleoylglycerophosphocholine (Delta 9) [cytosol]
   Evidence: PMID 10856719 Closed in the default model.

3864. Transport of 1-Stearoylglycerophosphocholine (MAR11612), EC 3.6.3.44, 3.6.3.1
   ATP [cytosol] + H2O [cytosol] + 1-Stearoylglycerophosphocholine [cytosol] -> ADP [cytosol] + H+ [cytosol] + Pi [cytosol] + 1-Stearoylglycerophosphocholine [extracellular]
   Genes: ABCB4 or ATP8B1 or ATP8B2 or ABCA1 or ATP10A
   Evidence: PMID 9070263, 11355874, 25947375 Closed in the default model.

3865. Transport of 1-Stearoylglycerophosphocholine, Vescicular (MAR11679), EC 3.6.3.44, 3.6.3.1
   1-Stearoylglycerophosphocholine [extracellular] -> 1-Stearoylglycerophosphocholine [cytosol]
   Evidence: PMID 10856719 Closed in the default model.

3866. Transport of 1-Didecanoylglycerophosphoethanolamine (C12:0 Pe) (MAR11613), EC 3.6.3.1
   ATP [cytosol] + H2O [cytosol] + 1-Didecanoylglycerophosphoethanolamine (C12:0 Pe) [cytosol] -> ADP [cytosol] + H+ [cytosol] + Pi [cytosol] + 1-Didecanoylglycerophosphoethanolamine (C12:0 Pe) [extracellular]
   Genes: ATP11A or ATP11C
   Evidence: PMID 25947375 Closed in the default model.

3867. Transport of 1-Didecanoylglycerophosphoethanolamine (C12:0 Pe), Vescicular (MAR11680), EC 3.6.3.44, 3.6.3.1
   1-Didecanoylglycerophosphoethanolamine (C12:0 Pe) [extracellular] -> 1-Didecanoylglycerophosphoethanolamine (C12:0 Pe) [cytosol]
   Evidence: PMID 10856719 Closed in the default model.

3868. Transport of 1-Tridecanoylglycerophosphoethanolamine (C13:0 Pe) (MAR11614), EC 3.6.3.1
   ATP [cytosol] + H2O [cytosol] + 1-Tridecanoylglycerophosphoethanolamine (C13:0 Pe) [cytosol] -> ADP [cytosol] + H+ [cytosol] + Pi [cytosol] + 1-Tridecanoylglycerophosphoethanolamine (C13:0 Pe) [extracellular]
   Genes: ATP11A or ATP11C
   Evidence: PMID 25947375 Closed in the default model.

3869. Transport of 1-Tridecanoylglycerophosphoethanolamine (C13:0 Pe), Vescicular (MAR11681), EC 3.6.3.44, 3.6.3.1
   1-Tridecanoylglycerophosphoethanolamine (C13:0 Pe) [extracellular] -> 1-Tridecanoylglycerophosphoethanolamine (C13:0 Pe) [cytosol]
   Evidence: PMID 10856719 Closed in the default model.

3870. Transport of 1-Myristoylglycerophosphoethanolamine (C14:0 Pe) (MAR11615), EC 3.6.3.1
   ATP [cytosol] + H2O [cytosol] + 1-Myristoylglycerophosphoethanolamine (C14:0 Pe) [cytosol] -> ADP [cytosol] + H+ [cytosol] + Pi [cytosol] + 1-Myristoylglycerophosphoethanolamine (C14:0 Pe) [extracellular]
   Genes: ATP11A or ATP11C
   Evidence: PMID 25947375 Closed in the default model.

3871. Transport of 1-Myristoylglycerophosphoethanolamine (C14:0 Pe), Vescicular (MAR11682), EC 3.6.3.44, 3.6.3.1
   1-Myristoylglycerophosphoethanolamine (C14:0 Pe) [extracellular] -> 1-Myristoylglycerophosphoethanolamine (C14:0 Pe) [cytosol]
   Evidence: PMID 10856719 Closed in the default model.

3872. Transport of 1-Pentadecanoylglycerophosphoethanolamine (C15:0 Pe) (MAR11616), EC 3.6.3.1
   ATP [cytosol] + H2O [cytosol] + 1-Pentadecanoylglycerophosphoethanolamine (C15:0 Pe) [cytosol] -> ADP [cytosol] + H+ [cytosol] + Pi [cytosol] + 1-Pentadecanoylglycerophosphoethanolamine (C15:0 Pe) [extracellular]
   Genes: ATP11A or ATP11C
   Evidence: PMID 25947375 Closed in the default model.

3873. Transport of 1-Pentadecanoylglycerophosphoethanolamine (C15:0 Pe), Vescicular (MAR11683), EC 3.6.3.44, 3.6.3.1
   1-Pentadecanoylglycerophosphoethanolamine (C15:0 Pe) [extracellular] -> 1-Pentadecanoylglycerophosphoethanolamine (C15:0 Pe) [cytosol]
   Evidence: PMID 10856719 Closed in the default model.

3874. Transport of 1-Hexadecenoylglycerophosphoethanolamine (C16:1 Pe, Delta 9) (MAR11617), EC 3.6.3.1
   ATP [cytosol] + H2O [cytosol] + 1-Hexadecenoylglycerophosphoethanolamine (C16:1 Pe, Delta 9) [cytosol] -> ADP [cytosol] + H+ [cytosol] + Pi [cytosol] + 1-Hexadecenoylglycerophosphoethanolamine (C16:1 Pe, Delta 9) [extracellular]
   Genes: ATP11A or ATP11C
   Evidence: PMID 25947375 Closed in the default model.

3875. Transport of 1-Hexadecenoylglycerophosphoethanolamine (C16:1 Pe, Delta 9), Vescicular (MAR11684), EC 3.6.3.44, 3.6.3.1
   1-Hexadecenoylglycerophosphoethanolamine (C16:1 Pe, Delta 9) [extracellular] -> 1-Hexadecenoylglycerophosphoethanolamine (C16:1 Pe, Delta 9) [cytosol]
   Evidence: PMID 10856719 Closed in the default model.

3876. Transport of 1-Heptadecanoylglycerophosphoethanolamine (C17:0 Pe) (MAR11618), EC 3.6.3.1
   ATP [cytosol] + H2O [cytosol] + 1-Heptadecanoylglycerophosphoethanolamine (C17:0 Pe) [cytosol] -> ADP [cytosol] + H+ [cytosol] + Pi [cytosol] + 1-Heptadecanoylglycerophosphoethanolamine (C17:0 Pe) [extracellular]
   Genes: ATP11A or ATP11C
   Evidence: PMID 25947375 Closed in the default model.

3877. Transport of 1-Heptadecanoylglycerophosphoethanolamine (C17:0 Pe), Vescicular (MAR11685), EC 3.6.3.44, 3.6.3.1
   1-Heptadecanoylglycerophosphoethanolamine (C17:0 Pe) [extracellular] -> 1-Heptadecanoylglycerophosphoethanolamine (C17:0 Pe) [cytosol]
   Evidence: PMID 10856719 Closed in the default model.

3878. 1-Eicosatrienoylglycerophosphoethanolamine (Delta 11, 14, 17), Lpe (20:3) (MAR11619), EC 3.6.3.1
   ATP [cytosol] + H2O [cytosol] + 1-Eicosatrienoylglycerophosphoethanolamine (Delta 11, 14, 17), Lpe (20:3) [cytosol] -> ADP [cytosol] + H+ [cytosol] + Pi [cytosol] + 1-Eicosatrienoylglycerophosphoethanolamine (Delta 11, 14, 17), Lpe (20:3) [extracellular]
   Genes: ATP11A or ATP11C
   Evidence: PMID 25947375 Closed in the default model.

3879. 1-Eicosatrienoylglycerophosphoethanolamine (Delta 11, 14, 17), Lpe (20:3), Vescicular (MAR11686), EC 3.6.3.44, 3.6.3.1
   1-Eicosatrienoylglycerophosphoethanolamine (Delta 11, 14, 17), Lpe (20:3) [extracellular] -> 1-Eicosatrienoylglycerophosphoethanolamine (Delta 11, 14, 17), Lpe (20:3) [cytosol]
   Evidence: PMID 10856719 Closed in the default model.

3880. Transport of 1-Docosahexenoylglyceroethanolamine (Delta 4, 7, 10, 13, 16, 19), Lpe (22:6) (MAR11620), EC 3.6.3.1
   ATP [cytosol] + H2O [cytosol] + 1-Docosahexenoylglyceroethanolamine (Delta 4, 7, 10, 13, 16, 19), Lpe (22:6) [cytosol] -> ADP [cytosol] + H+ [cytosol] + Pi [cytosol] + 1-Docosahexenoylglyceroethanolamine (Delta 4, 7, 10, 13, 16, 19), Lpe (22:6) [extracellular]
   Genes: ATP11A or ATP11C
   Evidence: PMID 25947375 Closed in the default model.

3881. Transport of 1-Docosahexenoylglyceroethanolamine (Delta 4, 7, 10, 13, 16, 19), Lpe (22:6), Vescicular (MAR11687), EC 3.6.3.44, 3.6.3.1
   1-Docosahexenoylglyceroethanolamine (Delta 4, 7, 10, 13, 16, 19), Lpe (22:6) [extracellular] -> 1-Docosahexenoylglyceroethanolamine (Delta 4, 7, 10, 13, 16, 19), Lpe (22:6) [cytosol]
   Evidence: PMID 10856719 Closed in the default model.

3882. Transport of 2-Linoleoylglycerophosphoethanolamine (MAR11621), EC 3.6.3.1
   ATP [cytosol] + H2O [cytosol] + 2-Linoleoylglycerophosphoethanolamine [cytosol] -> ADP [cytosol] + H+ [cytosol] + Pi [cytosol] + 2-Linoleoylglycerophosphoethanolamine [extracellular]
   Genes: ATP11A or ATP11C
   Evidence: PMID 25947375 Closed in the default model.

3883. Transport of 2-Linoleoylglycerophosphoethanolamine, Vescicular (MAR11688), EC 3.6.3.44, 3.6.3.1
   2-Linoleoylglycerophosphoethanolamine [extracellular] -> 2-Linoleoylglycerophosphoethanolamine [cytosol]
   Evidence: PMID 10856719 Closed in the default model.

3884. Transport of 1-Arachidonoyl-Sn-Glycero-3-Phosphoethanolamine (MAR11622), EC 3.6.3.1
   ATP [cytosol] + H2O [cytosol] + 1-Arachidonoyl-Sn-Glycero-3-Phosphoethanolamine [cytosol] -> ADP [cytosol] + H+ [cytosol] + Pi [cytosol] + 1-Arachidonoyl-Sn-Glycero-3-Phosphoethanolamine [extracellular]
   Genes: ATP11A or ATP11C
   Evidence: PMID 25947375 Closed in the default model.

3885. Transport of 1-Arachidonoyl-Sn-Glycero-3-Phosphoethanolamine, Vescicular (MAR11689), EC 3.6.3.44, 3.6.3.1
   1-Arachidonoyl-Sn-Glycero-3-Phosphoethanolamine [extracellular] -> 1-Arachidonoyl-Sn-Glycero-3-Phosphoethanolamine [cytosol]
   Evidence: PMID 10856719 Closed in the default model.

3886. Transport of 1-Dihomo-Linolenoylglycerophosphoethanolamine (20:3, Delta 8, 11, 14) (MAR11623), EC 3.6.3.1
   ATP [cytosol] + H2O [cytosol] + 1-Dihomo-Linolenoylglycerophosphoethanolamine (20:3, Delta 8, 11, 14) [cytosol] -> ADP [cytosol] + H+ [cytosol] + Pi [cytosol] + 1-Dihomo-Linolenoylglycerophosphoethanolamine (20:3, Delta 8, 11, 14) [extracellular]
   Genes: ATP11A or ATP11C
   Evidence: PMID 25947375 Closed in the default model.

3887. Transport of 1-Dihomo-Linolenoylglycerophosphoethanolamine (20:3, Delta 8, 11, 14), Vescicular (MAR11690), EC 3.6.3.44, 3.6.3.1
   1-Dihomo-Linolenoylglycerophosphoethanolamine (20:3, Delta 8, 11, 14) [extracellular] -> 1-Dihomo-Linolenoylglycerophosphoethanolamine (20:3, Delta 8, 11, 14) [cytosol]
   Evidence: PMID 10856719 Closed in the default model.

3888. Transport of 1-Linoleoylglycerophosphoethanolamine (Delta 9, 12) (MAR11624), EC 3.6.3.1
   ATP [cytosol] + H2O [cytosol] + 1-Linoleoylglycerophosphoethanolamine (Delta 9,12) [cytosol] -> ADP [cytosol] + H+ [cytosol] + Pi [cytosol] + 1-Linoleoylglycerophosphoethanolamine (Delta 9,12) [extracellular]
   Genes: ATP11A or ATP11C
   Evidence: PMID 25947375 Closed in the default model.

3889. Transport of 1-Linoleoylglycerophosphoethanolamine (Delta 9, 12), Vescicular (MAR11691), EC 3.6.3.44, 3.6.3.1
   1-Linoleoylglycerophosphoethanolamine (Delta 9,12) [extracellular] -> 1-Linoleoylglycerophosphoethanolamine (Delta 9,12) [cytosol]
   Evidence: PMID 10856719 Closed in the default model.

3890. Transport of 1-Palmitoylglycerophosphoethanolamine (MAR11625), EC 3.6.3.1
   ATP [cytosol] + H2O [cytosol] + 1-Palmitoylglycerophosphoethanolamine [cytosol] -> ADP [cytosol] + H+ [cytosol] + Pi [cytosol] + 1-Palmitoylglycerophosphoethanolamine [extracellular]
   Genes: ATP11A or ATP11C
   Evidence: PMID 25947375 Closed in the default model.

3891. Transport of 1-Palmitoylglycerophosphoethanolamine, Vescicular (MAR11693), EC 3.6.3.1
   1-Palmitoylglycerophosphoethanolamine [extracellular] -> 1-Palmitoylglycerophosphoethanolamine [cytosol]
   Evidence: PMID 10856719 Closed in the default model.

3892. Transport of 1-Oleoylglycerophosphoethanolamine (Delta 9) (MAR11626), EC 3.6.3.1
   ATP [cytosol] + H2O [cytosol] + 1-Oleoylglycerophosphoethanolamine (Delta 9) [cytosol] -> ADP [cytosol] + H+ [cytosol] + Pi [cytosol] + 1-Oleoylglycerophosphoethanolamine (Delta 9) [extracellular]
   Genes: ATP11A or ATP11C
   Evidence: PMID 25947375 Closed in the default model.

3893. Transport of 1-Oleoylglycerophosphoethanolamine (Delta 9), Vescicular (MAR11692), EC 3.6.3.1
   1-Oleoylglycerophosphoethanolamine (Delta 9) [extracellular] -> 1-Oleoylglycerophosphoethanolamine (Delta 9) [cytosol]
   Evidence: PMID 10856719 Closed in the default model.

3894. Transport of 1-Palmitoylglycerophosphocholine (MAR11627), EC 3.6.3.44, 3.6.3.1
   ATP [cytosol] + H2O [cytosol] + 1-Palmitoylglycerophosphocholine [cytosol] -> ADP [cytosol] + H+ [cytosol] + Pi [cytosol] + 1-Palmitoylglycerophosphocholine [extracellular]
   Genes: ABCB4 or ATP8B1 or ATP8B2 or ABCA1 or ATP10A
   Evidence: PMID 9070263, 11355874, 25947375 Closed in the default model.

3895. Transport of 1-Palmitoylglycerophosphocholine, Vescicular (MAR11677), EC 3.6.3.44, 3.6.3.1
   1-Palmitoylglycerophosphocholine [extracellular] -> 1-Palmitoylglycerophosphocholine [cytosol]
   Evidence: PMID 10856719 Closed in the default model.

3896. Transport of 1-Stearoylglycerophosphoethanolamine (MAR11628), EC 3.6.3.1
   ATP [cytosol] + H2O [cytosol] + 1-Stearoylglycerophosphoethanolamine [cytosol] -> ADP [cytosol] + H+ [cytosol] + Pi [cytosol] + 1-Stearoylglycerophosphoethanolamine [extracellular]
   Genes: ATP11A or ATP11C
   Evidence: PMID 25947375 Closed in the default model.

3897. Transport of 1-Stearoylglycerophosphoethanolamine, Vescicular (MAR11694), EC 3.6.3.1
   1-Stearoylglycerophosphoethanolamine [extracellular] -> 1-Stearoylglycerophosphoethanolamine [cytosol]
   Evidence: PMID 10856719 Closed in the default model.

3898. Transport of Sphingomyelin (D18:0/24:1) (MAR11630)
   Sm (D18:0/24:1), Sphingomyelin [cytosol] -> Sm (D18:0/24:1), Sphingomyelin [extracellular] Closed in the default model.

3899. Transport of Sphingomyelin (D18:0/24:1) Vescicular Transport (MAR11697), EC 3.6.3.1
   Sm (D18:0/24:1), Sphingomyelin [extracellular] -> Sm (D18:0/24:1), Sphingomyelin [cytosol]
   Evidence: PMID 11581500, 10856719 Closed in the default model.

3900. Transport of Sphingomyelin (D18:0/24:1), Active Transport (MAR11696), EC 3.6.3.44
   ATP [cytosol] + H2O [cytosol] + Sm (D18:0/24:1), Sphingomyelin [cytosol] -> ADP [cytosol] + H+ [cytosol] + Pi [cytosol] + Sm (D18:0/24:1), Sphingomyelin [extracellular]
   Genes: ABCB1 or ABCC1 Closed in the default model.

3901. Transport of Sphingomyelin (D18:1/14:0) (MAR11631)
   Sm (D18:1/14:0), Sphingomyelin [cytosol] -> Sm (D18:1/14:0), Sphingomyelin [extracellular] Closed in the default model.

3902. Transport of Sphingomyelin (D18:1/14:0), Vescicular Transport (MAR11699), EC 3.6.3.1
   Sm (D18:1/14:0), Sphingomyelin [extracellular] -> Sm (D18:1/14:0), Sphingomyelin [cytosol]
   Evidence: PMID 11581500, 10856719 Closed in the default model.

3903. Transport of Sphingomyelin (D18:1/14:0), Active Transport (MAR11698), EC 3.6.3.44
   ATP [cytosol] + H2O [cytosol] + Sm (D18:1/14:0), Sphingomyelin [cytosol] -> ADP [cytosol] + H+ [cytosol] + Pi [cytosol] + Sm (D18:1/14:0), Sphingomyelin [extracellular]
   Genes: ABCB1 or ABCC1 Closed in the default model.

3904. Transport of Sphingomyelin (D18:1/15:0) (MAR11632)
   Sm (D18:1/15:0), Sphingomyelin [cytosol] -> Sm (D18:1/15:0), Sphingomyelin [extracellular] Closed in the default model.

3905. Transport of Sphingomyelin (D18:1/15:0), Vescicular Transport (MAR11701), EC 3.6.3.1
   Sm (D18:1/15:0), Sphingomyelin [extracellular] -> Sm (D18:1/15:0), Sphingomyelin [cytosol]
   Evidence: PMID 11581500, 10856719 Closed in the default model.

3906. Transport of Sphingomyelin (D18:1/15:0), Active Transport (MAR11700), EC 3.6.3.44
   ATP [cytosol] + H2O [cytosol] + Sm (D18:1/15:0), Sphingomyelin [cytosol] -> ADP [cytosol] + H+ [cytosol] + Pi [cytosol] + Sm (D18:1/15:0), Sphingomyelin [extracellular]
   Genes: ABCB1 or ABCC1 Closed in the default model.

3907. Transport of Sphingomyelin (D18:1/16:0) (MAR11633)
   Sm (D18:1/16:0), Sphingomyelin [cytosol] -> Sm (D18:1/16:0), Sphingomyelin [extracellular] Closed in the default model.

3908. Transport of Sphingomyelin (D18:1/16:0), Vescicular Transport (MAR11703), EC 3.6.3.1
   Sm (D18:1/16:0), Sphingomyelin [extracellular] -> Sm (D18:1/16:0), Sphingomyelin [cytosol]
   Evidence: PMID 11581500, 10856719 Closed in the default model.

3909. Transport of Sphingomyelin (D18:1/16:0), Active Transport (MAR11702), EC 3.6.3.44
   ATP [cytosol] + H2O [cytosol] + Sm (D18:1/16:0), Sphingomyelin [cytosol] -> ADP [cytosol] + H+ [cytosol] + Pi [cytosol] + Sm (D18:1/16:0), Sphingomyelin [extracellular]
   Genes: ABCB1 or ABCC1 Closed in the default model.

3910. Transport of Sphingomyelin (D18:1/16:1) (MAR11634)
   Sm (D18:1/16:1), Sphingomyelin [cytosol] -> Sm (D18:1/16:1), Sphingomyelin [extracellular] Closed in the default model.

3911. Transport of Sphingomyelin (D18:1/16:1), Vescicular Transport (MAR11705), EC 3.6.3.1
   Sm (D18:1/16:1), Sphingomyelin [extracellular] -> Sm (D18:1/16:1), Sphingomyelin [cytosol]
   Evidence: PMID 11581500, 10856719 Closed in the default model.

3912. Transport of Sphingomyelin (D18:1/16:1), Active Transport (MAR11704), EC 3.6.3.44
   ATP [cytosol] + H2O [cytosol] + Sm (D18:1/16:1), Sphingomyelin [cytosol] -> ADP [cytosol] + H+ [cytosol] + Pi [cytosol] + Sm (D18:1/16:1), Sphingomyelin [extracellular]
   Genes: ABCB1 or ABCC1 Closed in the default model.

3913. Transport of Sphingomyelin (D18:1/17:0) (MAR11635), EC 2.3.1.13
   Sm (D18:1/17:0), Sphingomyelin [cytosol] -> Sm (D18:1/17:0), Sphingomyelin [extracellular] Closed in the default model.

3914. Transport of Sphingomyelin (D18:1/17:0), Vescicular (MAR11707), EC 3.6.3.1
   Sm (D18:1/17:0), Sphingomyelin [extracellular] -> Sm (D18:1/17:0), Sphingomyelin [cytosol]
   Evidence: PMID 11581500, 10856719 Closed in the default model.

3915. Transport of Sphingomyelin (D18:1/17:0), Active (MAR11706), EC 3.6.3.44
   ATP [cytosol] + H2O [cytosol] + Sm (D18:1/17:0), Sphingomyelin [cytosol] -> ADP [cytosol] + H+ [cytosol] + Pi [cytosol] + Sm (D18:1/17:0), Sphingomyelin [extracellular]
   Genes: ABCB1 or ABCC1 Closed in the default model.

3916. Transport of Sphingomyelin (D18:1/18:0) (MAR11636)
   Sm (D18:1/18:0), Sphingomyelin [cytosol] -> Sm (D18:1/18:0), Sphingomyelin [extracellular] Closed in the default model.

3917. Transport of Sphingomyelin (D18:1/18:0), Vescicular (MAR11709)
   Sm (D18:1/18:0), Sphingomyelin [extracellular] -> Sm (D18:1/18:0), Sphingomyelin [cytosol]
   Evidence: PMID 11581500, 10856719 Closed in the default model.

3918. Transport of Sphingomyelin (D18:1/18:0), Active (MAR11708), EC 3.6.3.44
   ATP [cytosol] + H2O [cytosol] + Sm (D18:1/18:0), Sphingomyelin [cytosol] -> ADP [cytosol] + H+ [cytosol] + Pi [cytosol] + Sm (D18:1/18:0), Sphingomyelin [extracellular]
   Genes: ABCB1 or ABCC1 Closed in the default model.

3919. Transport of Sphingomyelin (D18:1/18:1) (MAR11637)
   Sm (D18:1/18:1), Sphingomyelin [cytosol] -> Sm (D18:1/18:1), Sphingomyelin [extracellular] Closed in the default model.

3920. Transport of Sphingomyelin (D18:1/18:1), Vescicular (MAR11711)
   Sm (D18:1/18:1), Sphingomyelin [extracellular] -> Sm (D18:1/18:1), Sphingomyelin [cytosol]
   Evidence: PMID 11581500, 10856719 Closed in the default model.

3921. Transport of Sphingomyelin (D18:1/18:1), Active (MAR11710), EC 3.6.3.44
   ATP [cytosol] + H2O [cytosol] + Sm (D18:1/18:1), Sphingomyelin [cytosol] -> ADP [cytosol] + H+ [cytosol] + Pi [cytosol] + Sm (D18:1/18:1), Sphingomyelin [extracellular]
   Genes: ABCB1 or ABCC1 Closed in the default model.